Shewanella frigidimarina NCIMB 400 (ModelSEED/ProjectNotebooks): Pentose phosphate pathway
Organism: Shewanella frigidimarina NCIMB 400
17 reactions and 15 genes.
The model file names no subsystems; reactions are grouped by the subsystem or pathway that their identifiers have in BiGG, VMH, KEGG or MetaCyc, so a group may be only a fragment of its pathway.

reaction | equation | compartment | EC | gene rule | PMID
ATP:D-ribose 5-phosphotransferase | D-Ribose + ATP ⇌ ribose-5-phosphate + ADP | cytosol | 2.7.1.15 | peg_3267 | -
ATP:D-ribose-5-phosphate pyrophosphotransferase | ribose-5-phosphate + ATP ⇌ PRPP + AMP | cytosol | 2.7.6.1 | peg_683 | -
D-Ribose-5-phosphate ketol-isomerase | ribose-5-phosphate ⇌ D-Ribulose5-phosphate | cytosol | 5.3.1.6 | peg_807 | -
D-Ribulose-5-phosphate 3-epimerase | D-Ribulose5-phosphate ⇌ D-Xylulose5-phosphate | cytosol | 5.1.3.1 | peg_366 | -
Sedoheptulose-7-phosphate:D-glyceraldehyde-3-phosphate | Sedoheptulose7-phosphate + Glyceraldehyde3-phosphate ⇌ ribose-5-phosphate + D-Xylulose5-phosphate | cytosol | 2.2.1.1 | peg_615 | -
D-Ribose 1,5-phosphomutase | Ribose 1-phosphate ⇌ ribose-5-phosphate | cytosol | 5.4.2.2, 5.4.2.7 | peg_956 | -
D-Xylulose 5-phosphate D-glyceraldehyde-3-phosphate-lyase | Phosphate + D-Xylulose5-phosphate + H+ → Acetylphosphate + H2O + Glyceraldehyde3-phosphate | cytosol | 4.1.2.22, 4.1.2.9 | peg_2781 | -
2-Deoxy-D-ribose-5-phosphate acetaldehyde-lyase | deoxyribose-5-phosphate ⇌ Acetaldehyde + Glyceraldehyde3-phosphate | cytosol | 4.1.2.4 | peg_954 | -
2-dehydro-3-deoxy-D-gluconate-6-phosphate | 2-Keto-3-deoxy-6-phosphogluconate ⇌ Pyruvate + Glyceraldehyde3-phosphate | cytosol | 4.1.2.-, 4.1.2.14 | peg_1833 | -
Sedoheptulose-7-phosphate:D-glyceraldehyde-3-phosphate | Sedoheptulose7-phosphate + Glyceraldehyde3-phosphate ⇌ D-fructose-6-phosphate + D-Erythrose4-phosphate | cytosol | 2.2.1.2 | peg_2783 | -
2-Deoxy-D-ribose 1-phosphate 1,5-phosphomutase | deoxyribose-1-phosphate ⇌ deoxyribose-5-phosphate | cytosol | 5.4.2.7 | peg_956 | -
Deoxyribokinase | ADP + deoxyribose-5-phosphate ⇌ ATP + Thyminose | cytosol | 2.7.1.15 | peg_3267 | -
beta-D-Glucose-6-phosphate:NADP+ 1-oxoreductase | NADP + beta-D-Glucose 6-phosphate ⇌ NADPH + 6-phospho-D-glucono-1-5-lactone + H+ | cytosol | 1.1.1.49 | peg_1830 | -
6-Phospho-D-glucono-1,5-lactone lactonohydrolase | H2O + 6-phospho-D-glucono-1-5-lactone ⇌ 6-Phospho-D-gluconate + H+ | cytosol | 3.1.1.31 | peg_1831 | -
6-Phospho-D-gluconate hydro-lyase | 6-Phospho-D-gluconate → 2-Keto-3-deoxy-6-phosphogluconate + H2O | cytosol | 4.2.1.12 | peg_1832 | -
ATP:2-dehydro-3-deoxy-D-gluconate 6-phosphotransferase | ATP + 2-keto-3-deoxygluconate ⇌ 2-Keto-3-deoxy-6-phosphogluconate + ADP | cytosol | 2.7.1.178, 2.7.1.45 | peg_2982 | -
6-Phospho-D-gluconate:NADP+ 2-oxidoreductase (decarboxylating) | NADP + 6-Phospho-D-gluconate → CO2 + D-Ribulose5-phosphate + NADPH | cytosol | 1.1.1.351, 1.1.1.44 | peg_2615 | -